A KEGG organism pathway
Organism: Arthrobacter sp. Hiyo4 (Prokaryotes > Bacteria > Actinomycetota > Arthrobacter)
The steps and any description are KEGG's general ones. This genome's genes are matched to them by orthology.

Reactions
* Succinate + Quinone => Fumarate + Hydroquinone. Quinone + Succinate <=> Hydroquinone + Fumarate (R02164, EC 1.3.5.1). Catalysed by succinate dehydrogenase flavoprotein subunit: AHiyo4_13130; succinate dehydrogenase iron-sulfur subunit: AHiyo4_13120; succinate dehydrogenase cytochrome b subunit: AHiyo4_13150; succinate dehydrogenase membrane anchor subunit: AHiyo4_13140.

Other genes on the map
* AHiyo4_13470: probable NADH dehydrogenase [K03885; EC 1.6.5.9]
* AHiyo4_24710: ubiquinol-cytochrome c reductase cytochrome b subunit [K03891; EC 7.1.1.8]
* AHiyo4_24720: ubiquinol-cytochrome c reductase cytochrome b subunit [K03891; EC 7.1.1.8]
* AHiyo4_23170: protoheme IX farnesyltransferase [K02257; EC 2.5.1.141]
* AHiyo4_24750: probable cytochrome c oxidase polypeptide 4 [K27109; EC 7.1.1.9]
* AHiyo4_24660: probable cytochrome c oxidase subunit 3 [K02276; EC 7.1.1.9]
* AHiyo4_12150: probable cytochrome c oxidase subunit 1-alpha [K02274; EC 7.1.1.9]
* AHiyo4_24760: probable cytochrome c oxidase subunit 1-alpha [K02274; EC 7.1.1.9]
* AHiyo4_24790: probable cytochrome c oxidase subunit 2 [K02275; EC 7.1.1.9]
* AHiyo4_23190: heme
* AHiyo4_19750: cytochrome bd ubiquinol oxidase subunit 1 [K00425; EC 7.1.1.7]
* AHiyo4_19760: cytochrome bd ubiquinol oxidase subunit 2 [K00426; EC 7.1.1.7]
* AHiyo4_30990: ATP synthase subunit alpha [K02111; EC 7.1.2.2, 7.2.2.1]
* AHiyo4_30960: ATP synthase subunit beta [K02112; EC 7.1.2.2, 7.2.2.1]
* AHiyo4_30980: ATP synthase gamma chain [K02115]
* AHiyo4_31010: ATP synthase subunit delta [K02113]
* AHiyo4_30950: ATP synthase epsilon chain [K02114]
* AHiyo4_31040: ATP synthase subunit a [K02108]
* AHiyo4_31020: ATP synthase subunit b [K02109]
* AHiyo4_31030: ATP synthase subunit c [K02110]
* AHiyo4_02920: inorganic pyrophosphatase [K01507; EC 3.6.1.1]
* AHiyo4_37190: polyphosphate kinase [K00937; EC 2.7.4.1]

Name of this pathway: Oxidative phosphorylation - Arthrobacter sp. Hiyo4
KEGG pathway arty00190
Class: Metabolism > Energy metabolism

Modules complete in this genome
* Succinate dehydrogenase, prokaryotes (M00149)
* Cytochrome c oxidase, prokaryotes (M00155)
* F-type ATPase, prokaryotes and chloroplasts (M00157)
